One subsystem of AGORA2 Burkholderia cenocepacia HI2424, a genome-scale metabolic model of Burkholderia cenocepacia HI2424, version 2.01: 25 reactions and 52 genes.

reaction | equation | compartment | EC | gene rule | PMID
D-Fructose 2-phosphate phosphatase | beta-D-Fructose 2-phosphate + H2O <-> D-Fructose + H+ + phosphate | cytosol | - | WP_011544965.1 | -
Hexokinase (D-Fructose:ATP) | ATP + D-Fructose -> ADP + D-Fructose 6-phosphate + H+ | cytosol | 2.7.1.1, 2.7.1.4 | - | -
ADP:D-fructose-6-phosphate 1-phosphotransferase | ADP + D-Fructose 6-phosphate <-> AMP + D-Fructose 1,6-bisphosphate + H+ | cytosol | - | BCEN2424_RS30230 or BCEN2424_RS07975 or WP_041489677.1 or WP_011545352.1 or WP_011549304.1 or BCEN2424_RS31070 | -
ITP:D-fructose-6-phosphate 1-phosphotransferase | D-Fructose 6-phosphate + ITP(3-) <-> D-Fructose 1,6-bisphosphate + H+ + IDP(3-) | cytosol | - | BCEN2424_RS03745 | -
mannitol-1-phosphate 5-dehydrogenase | D-Mannitol 1-phosphate + NAD+ <-> D-Fructose 6-phosphate + H+ + NADH | cytosol | 1.1.1.17 | - | -
Mannose-6-Phosphate Isomerase | D-Mannose 6-phosphate <-> D-Fructose 6-phosphate | cytosol | 5.3.1.8 | BCEN2424_RS27185 or BCEN2424_RS23285 or BCEN2424_RS18945 or BCEN2424_RS04345 or BCEN2424_RS20840 or BCEN2424_RS13305 or BCEN2424_RS29785 or BCEN2424_RS25225 | -
UTP:D-Fructose-6-Phosphate 1-Phosphotransferase | D-Fructose 6-phosphate + UTP -> D-Fructose 1,6-bisphosphate + H+ + UDP | cytosol | - | BCEN2424_RS03745 | -
D-mannitol dehydrogenase | D-Mannitol + NAD+ <-> D-Fructose + H+ + NADH | cytosol | 1.1.1.67, 1.1.1.11 | BCEN2424_RS22960 or (WP_011546073.1 or BCEN2424_RS12930) | -
D-psicose 3-epimerase | D-Psicose <-> D-Fructose | cytosol | - | - | -
xylose isomerase | D-glucose <-> D-Fructose | cytosol | 5.3.1.5 | (WP_011546154.1 or WP_011549898.1 or WP_011545210.1 or WP_011546153.1 or WP_041489552.1 or BCEN2424_RS33305) or (BCEN2424_RS09490 or WP_041489543.1 or WP_011548192.1) | -
ATP:erythritol 4-phosphotransferase | ATP + Erythritol <-> ADP + D-Erythritol 4-phosphate | cytosol | - | WL90_RS24600 [WP_006486164.1] or WP_011546147.1 or BCEN2424_RS13400 or BCEN2424_RS18240 | -
D-Fructose 1-Phosphate D-Glyceraldehyde-3-Phosphate-Lyase | D-Fructose 1-phosphate <-> Dihydroxyacetone phosphate + D-Glyceraldehyde | cytosol | 4.1.2.13 | BCEN2424_RS13135 | -
L-fuculose 1-phosphate aldolase | L-Fuculose 1-phosphate <-> Dihydroxyacetone phosphate + (S)-lactaldehyde | cytosol | 4.1.2.17 | BCEN2424_RS15565 or WP_011546479.1 | -
Triokinase | ATP + D-Glyceraldehyde -> ADP + Glyceraldehyde 3-phosphate + H+ | cytosol | 2.7.1.28 | BCEN2424_RS09540 or WP_011549608.1 | -
L-fucose isomerase | L-fucose <-> L-fuculose | cytosol | 5.3.1.25 | - | -
L-fuculokinase | ATP + L-fuculose -> ADP + L-Fuculose 1-phosphate + H+ | cytosol | 2.7.1.51 | - | -
mannose-1-phosphate guanylyltransferase | GTP + H+ + D-Mannose 1-phosphate -> GDP-alpha-D-mannose(2-) + Diphosphate | cytosol | 2.7.7.13 | WP_011546175.1 or WP_011546175.1 | -
GDP-D-Mannose Dehydratase | GDP-alpha-D-mannose(2-) -> GDP-4-dehydro-6-deoxy-alpha-D-mannose(2-) + H2O | cytosol | 4.2.1.47 | BCEN2424_RS19680 or WP_027807965.1 or WP_011548084.1 or BCEN2424_RS04350 or BCEN2424_RS19675 | -
Mannose-1-Phosphate Guanylyltransferase (GDP) | GDP + H+ + D-Mannose 1-phosphate -> GDP-alpha-D-mannose(2-) + phosphate | cytosol | 2.7.7.22 | (BCEN2424_RS18945 or BCEN2424_RS04345 or BCEN2424_RS20840) or (BCEN2424_RS18945 or BCEN2424_RS04345 or BCEN2424_RS20840) | -
mannitol:NAD+ 1-oxidoreductase | D-Mannitol + NAD+ <-> H+ + D-Mannose + NADH | cytosol | - | WP_011547484.1 | -
Hexokinase (D-Mannose:ATP) | ATP + D-Mannose -> ADP + H+ + D-Mannose 6-phosphate | cytosol | 2.7.1.1, 2.7.1.7 | - | -
Phosphomannomutase | D-Mannose 1-phosphate <-> D-Mannose 6-phosphate | cytosol | 5.4.2.8 | BCEN2424_RS04410 or WP_023475260.1 | -
D-Sorbitol Dehydrogenase (D-Fructose Producing) | NAD+ + D-glucitol -> D-Fructose + H+ + NADH | cytosol | 1.1.1.14, 1.1.1.15 | WP_012329130.1 or BCEN2424_RS12995 | -
salicylaldehyde:NAD+ oxidoreductase | H2O + NAD+ + Salicylaldehyde <-> 2 H+ + NADH + Salicylic acid, o-Hydroxybenzoic acid | cytosol | - | (WP_012338485.1 or BCEN2424_RS19600) or (WP_006477516.1 or WP_011549224.1) | -
UTP:D-Tagatose 6-phosphate 1-phosphotransferase | D-Tagatose 6-phosphate + UTP <-> H+ + D-Tagatose 1,6-biphosphate + UDP | cytosol | - | BCEN2424_RS03745 | -

Genes: BCEN2424_RS30230, BCEN2424_RS07975, WP_041489677.1, WP_011545352.1, WP_011549304.1, BCEN2424_RS31070, WP_011544965.1, WL90_RS24600, WP_011546147.1, BCEN2424_RS13400, BCEN2424_RS18240, BCEN2424_RS13135, BCEN2424_RS15565, WP_011546479.1, BCEN2424_RS19680, WP_027807965.1, WP_011548084.1, BCEN2424_RS04350, BCEN2424_RS19675, BCEN2424_RS03745, WP_011546175.1, BCEN2424_RS18945, BCEN2424_RS04345, BCEN2424_RS20840, BCEN2424_RS27185, BCEN2424_RS23285, BCEN2424_RS13305, BCEN2424_RS29785, BCEN2424_RS25225, BCEN2424_RS22960, WP_011546073.1, BCEN2424_RS12930, WP_011547484.1, BCEN2424_RS04410, WP_023475260.1, WP_012329130.1, BCEN2424_RS12995, WP_012338485.1, BCEN2424_RS19600, WP_006477516.1, WP_011549224.1, BCEN2424_RS09540, WP_011549608.1, WP_011546154.1, WP_011549898.1, WP_011545210.1, WP_011546153.1, WP_041489552.1, BCEN2424_RS33305, BCEN2424_RS09490, WP_041489543.1, WP_011548192.1

Subsystem: Fructose and mannose metabolism